One carbon pool by folate in Bacillus amyloliquefaciens (strain FZB42)
Subsystem of Path2Models BMID000000140851, a genome-scale metabolic model of Bacillus amyloliquefaciens (strain FZB42). It holds 28 reactions and 25 genes.
The model assigns no subsystems; reactions are grouped by the KEGG pathway of their KEGG reaction, so a group may be only a fragment of its pathway. Arrows are two-way because the pipeline did not curate directions.

reaction | equation | compartment | EC | gene rule | PMID
5,10-Methylenetetrahydrofolate:dUMP C-methyltransferase | (6R)-5,10-methylenetetrahydrofolate + dUMP <-> dTMP + dihydrofolate(2-) | intracellular | 2.1.1.45 | RBAM_RS02880 or RBAM_RS10060 or MetaCyc_GCM4_1995_MONOMER | -
5,6,7,8-tetrahydrofolate:NAD+ oxidoreductase | H(+) + NADH(2-) + dihydrofolate(2-) <-> (6S)-5,6,7,8-tetrahydrofolate + NAD(+) | intracellular | 1.5.1.3 | RBAM_RS10055 | -
dihydrofolate:NAD+ oxidoreductase | H(+) + NADH(2-) + folate <-> dihydrofolate(2-) + NAD(+) | intracellular | 1.5.1.3 | RBAM_RS10055 | -
5,6,7,8-tetrahydrofolate:NADP+ oxidoreductase | H(+) + dihydrofolate(2-) + NADPH <-> NADP(+) + (6S)-5,6,7,8-tetrahydrofolate | intracellular | 1.5.1.3 | RBAM_RS10055 or MetaCyc_GCM4_1994_MONOMER | -
dihydrofolate:NADP+ oxidoreductase | H(+) + NADPH + folate <-> dihydrofolate(2-) + NADP(+) | intracellular | 1.5.1.3 | RBAM_RS10055 | -
5,10-methylenetetrahydrofolate:NADP+ oxidoreductase | (6R)-5,10-methylenetetrahydrofolate + NADP(+) <-> (6R)-5,10-methenyltetrahydrofolate + NADPH | intracellular | 1.5.1.5 | folD or MetaCyc_GCM4_2262_MONOMER | -
R04326 | H2O + N(1)-(5-phospho-D-ribosyl)glycinamide(1-) + (6R)-5,10-methenyltetrahydrofolate <-> 2 H(+) + N(2)-formyl-N(1)-(5-phospho-D-ribosyl)glycinamide(2-) + (6S)-5,6,7,8-tetrahydrofolate | intracellular | 2.1.2.2 | purT or purN | -
10-Formyltetrahydrofolate:5'-phosphoribosylglycinamide formyltransferase | H(+) + N(2)-formyl-N(1)-(5-phospho-D-ribosyl)glycinamide(2-) + (6S)-5,6,7,8-tetrahydrofolate <-> 10-formyltetrahydrofolate(2-) + N(1)-(5-phospho-D-ribosyl)glycinamide(1-) | intracellular | 2.1.2.2 | purT or purN or purH or MetaCyc_GCM4_691_MONOMER | -
10-Formyltetrahydrofolate:5'-phosphoribosyl-5-amino-4-imidazolecarboxamide formyltransferase | 10-formyltetrahydrofolate(2-) + 5-amino-1-(5-phospho-D-ribosyl)imidazole-4-carboxamide(2-) <-> 5-formamido-1-(5-phospho-D-ribosyl)imidazole-4-carboxamide(2-) + (6S)-5,6,7,8-tetrahydrofolate | intracellular | 2.1.2.3 | purH or purT or purN or MetaCyc_GCM4_692_MONOMER | -
5,10-Methylenetetrahydrofolate:glycine hydroxymethyltransferase | (6R)-5,10-methylenetetrahydrofolate + H2O + glycine <-> L-serine + (6S)-5,6,7,8-tetrahydrofolate | intracellular | 2.1.2.1 | glyA or gcvT or MetaCyc_GCM4_3403_MONOMER | -
S-aminomethyldihydrolipoylprotein:(6S)-tetrahydrofolate aminomethyltransferase (ammonia-forming) | NH4(+) + dihydrolipoylprotein + (6R)-5,10-methylenetetrahydrofolate <-> (6S)-5,6,7,8-tetrahydrofolate + S(8)-aminomethyldihydrolipoylprotein | intracellular | 2.1.2.10 | gcvT or glyA | -
10-Formyltetrahydrofolate amidohydrolase | H2O + 10-formyltetrahydrofolate(2-) <-> H(+) + formate + (6S)-5,6,7,8-tetrahydrofolate | intracellular | 3.5.1.10 | purU or MetaCyc_GCM4_1290_MONOMER | -
Formate:tetrahydrofolate ligase (ADP-forming) | ATP + formate + (6S)-5,6,7,8-tetrahydrofolate <-> 10-formyltetrahydrofolate(2-) + ADP + phosphate | intracellular | 3.5.4.9, 6.3.4.3 | purT or purN or purH | -
5,10-Methenyltetrahydrofolate 5-hydrolase (decyclizing) | H2O + (6R)-5,10-methenyltetrahydrofolate <-> H(+) + 10-formyltetrahydrofolate(2-) | intracellular | 3.5.4.9, 6.3.4.3 | folD or MetaCyc_GCM4_2262_MONOMER | -
10-Formyltetrahydrofolate:L-methionyl-tRNA N-formyltransferase | (6S)-5,6,7,8-tetrahydrofolate + N-formylmethionyl-tRNA(fMet) <-> 10-formyltetrahydrofolate(2-) + Met-tRNA(Met) | intracellular | 2.1.2.9 | fmt | -
5,6,7,8-tetrahydrofolate:NAD+ oxidoreductase | 2 H(+) + 2 NADH(2-) + folate <-> (6S)-5,6,7,8-tetrahydrofolate + 2 NAD(+) | intracellular | 1.5.1.3 | RBAM_RS10055 | -
5,10-methylenetetrahydrofolate:NAD+ oxidoreductase | (6R)-5,10-methylenetetrahydrofolate + NAD(+) <-> NADH(2-) + (6R)-5,10-methenyltetrahydrofolate | intracellular | 1.5.1.15, 1.5.1.5 | folD or MetaCyc_GCM4_2262_MONOMER | -
5-Formyltetrahydrofolate cyclo-ligase (ADP-forming) | H(+) + ATP + 5-Formyltetrahydrofolate <-> H(+) + (6R)-5,10-methenyltetrahydrofolate + ADP + phosphate | intracellular | 6.3.3.2 | RBAM_RS11725 | -
S-Aminomethyldihydrolipoylprotein:(6S)-tetrahydrofolate aminomethyltransferase (ammonia-forming) | H2O + (6R)-5,10-methenyltetrahydrofolate <-> H(+) + 5-Formyltetrahydrofolate | intracellular | 2.1.2.10 | gcvT | -
5-Formiminotetrahydrofolate ammonia-lyase (cyclizing) | 2 H(+) + 5-formimidoyltetrahydrofolate(2-) <-> NH4(+) + (6R)-5,10-methenyltetrahydrofolate | intracellular | 4.3.1.4 | - | -
5-methyltetrahydrofolate:NAD+ oxidoreductase | H(+) + NADH(2-) + (6R)-5,10-methylenetetrahydrofolate <-> 5-methyltetrahydrofolate(2-) + NAD(+) | intracellular | 1.5.1.20 | MetaCyc_GCM4_1100_MONOMER | -
5-Methyltetrahydrofolate:L-homocysteine S-methyltransferase | L-methionine zwitterion + (6S)-5,6,7,8-tetrahydrofolate <-> homocysteine zwitterion + 5-methyltetrahydrofolate(2-) | intracellular | 2.1.1.13, 2.1.1.14 | mmuM or RBAM_RS05585 or metE | -
Trimethylsulfonium:tetrahydrofolate N-methyltransferase | H(+) + 5-methyltetrahydrofolate(2-) + dimethyl sulfide <-> trimethylsulfonium + (6S)-5,6,7,8-tetrahydrofolate | intracellular | 2.1.1.19 | - | -
5,6,7,8-tetrahydrofolate:NADP+ oxidoreductase | 2 H(+) + 2 NADPH + folate <-> 2 NADP(+) + (6S)-5,6,7,8-tetrahydrofolate | intracellular | 1.5.1.3 | RBAM_RS10055 | -
5-Formiminotetrahydrofolate:L-glutamate N-formiminotransferase | L-glutamate + 5-formimidoyltetrahydrofolate(2-) <-> N-formimidoyl-L-glutamate(1-) + (6S)-5,6,7,8-tetrahydrofolate | intracellular | 2.1.2.5, 4.3.1.4 | hutG | -
5,10-Methylenetetrahydrofolate:D-alanine 2-hydroxymethyltransferase | D-alanine zwitterion + (6R)-5,10-methylenetetrahydrofolate + H2O <-> 2-methylserine zwitterion + (6S)-5,6,7,8-tetrahydrofolate | intracellular | 2.1.2.7 | gcvT or glyA | -
5-Formiminotetrahydrofolate:glycine N-formiminotransferase | glycine + 5-formimidoyltetrahydrofolate(2-) <-> N-formimidoylglycine zwitterion + (6S)-5,6,7,8-tetrahydrofolate | intracellular | 2.1.2.4 | MetaCyc_GCM4_3280_MONOMER | -
5-methyltetrahydrofolate:ferredoxin oxidoreductase | 2 H(+) + 2 reduced ferredoxin + (6R)-5,10-methylenetetrahydrofolate <-> 2 oxidized ferredoxin + 5-methyltetrahydrofolate(2-) | intracellular | 1.5.7.1 | MetaCyc_GCM4_1100_MONOMER | -